One subsystem of mit1002_rast_omegga.mdl (wosnat/alteromonas_curation_feb2025), a genome-scale metabolic model of an organism or community that the file does not name: 9 reactions and 9 genes.
The model file names no subsystems; reactions are grouped by the subsystem or pathway that their identifiers have in BiGG, VMH, KEGG or MetaCyc, so a group may be only a fragment of its pathway.

reaction | equation | compartment | EC | gene rule | PMID
Succinate:CoA ligase (ADP-forming) | ATP + CoA + Succinate <-> ADP + Phosphate + Succinyl-CoA | cytosol | 6.2.1.5 | 1872_gene and 1871_gene | -
succinyl-CoA:enzyme N6-(dihydrolipoyl)lysine S-succinyltransferase | Succinyl-CoA + Dihydrolipoamide <-> CoA + S-Succinyldihydrolipoamide | cytosol | 2.3.1.61 | 1870_gene | -
3-Carboxy-1-hydroxypropyl-ThPP:lipoamde | Lipoamide + 3-Carboxy-1-hydroxypropyl-ThPP <-> TPP + S-Succinyldihydrolipoamide | cytosol | 1.2.4.2 | 1869_gene | -
2-Oxoglutarate:Thiamin diphosphate 2-oxidoreductase(decarboxylating | 2-Oxoglutarate + TPP + H+ -> CO2 + 3-Carboxy-1-hydroxypropyl-ThPP | cytosol | 1.2.4.2 | 1869_gene | -
(S)-malate hydro-lyase (fumarate-forming) | L-Malate <-> H2O + Fumarate | cytosol | 4.2.1.2 | 1930_gene | -
Isocitrate:NADP+ oxidoreductase (decarboxylating) | NADP + Isocitrate <-> NADPH + H+ + Oxalosuccinate | cytosol | 1.1.1.42 | 1754_gene | -
oxalosuccinate carboxy-lyase (2-oxoglutarate-forming) | H+ + Oxalosuccinate -> CO2 + 2-Oxoglutarate | cytosol | 1.1.1.42, 4.1.1.- | 1754_gene | -
isocitrate hydro-lyase (cis-aconitate-forming) | Isocitrate <-> H2O + cis-Aconitate | cytosol | 4.2.1.3 | (754_gene and 747_gene) or 362_gene | -
citrate hydro-lyase (cis-aconitate-forming) | Citrate <-> H2O + cis-Aconitate | cytosol | 4.2.1.4, 4.2.1.3 | (754_gene and 747_gene) or 362_gene | -

Subsystem: Citrate cycle (TCA cycle)